Path2Models BMID000000141586: Fatty acid degradation
Organism: Acetobacter pasteurianus IFO 3283-07
8 reactions and 4 genes.
The model assigns no subsystems; reactions are grouped by the KEGG pathway of their KEGG reaction, so a group may be only a fragment of its pathway. Arrows are two-way because the pipeline did not curate directions.

1. (S)-3-Hydroxybutanoyl-CoA hydro-lyase (MNXR1863_i), EC 4.2.1.-, 4.2.1.116, 4.2.1.17, 4.2.1.55
   H2O + crotonoyl-CoA(4-) ⇌ (S)-3-hydroxybutanoyl-CoA(4-)  (intracellular)
   Genes: APA07_22590

2. (S)-Hydroxyhexanoyl-CoA hydro-lyase (MNXR1866_i), EC 4.2.1.-, 4.2.1.17, 4.2.1.74
   H2O + trans-hex-2-enoyl-CoA ⇌ (S)-3-hydroxyhexanoyl-CoA  (intracellular)
   Genes: APA07_22590

3. (S)-Hydroxyoctanoyl-CoA hydro-lyase (MNXR1867_i), EC 4.2.1.17, 4.2.1.74
   H2O + trans-oct-2-enoyl-CoA ⇌ (S)-3-hydroxyoctanoyl-CoA  (intracellular)
   Genes: APA07_22590

4. (S)-Hydroxydecanoyl-CoA hydro-lyase (MNXR1868_i), EC 4.2.1.17, 4.2.1.74
   H2O + trans-dec-2-enoyl-CoA ⇌ (S)-3-hydroxydecanoyl-CoA  (intracellular)
   Genes: APA07_22590

5. (S)-3-Hydroxydodecanoyl-CoA hydro-lyase (MNXR1869_i), EC 4.2.1.17, 4.2.1.74
   H2O + trans-dodec-2-enoyl-CoA(4-) ⇌ (S)-3-hydroxylauroyl-CoA  (intracellular)
   Genes: APA07_22590

6. primary_alcohol:NAD+ oxidoreductase (MNXR5765_i), EC 1.1.1.1, 1.1.1.71
   H(+) + NADH(2-) + aldehyde ⇌ NAD(+) + a primary alcohol  (intracellular)
   Genes: APA07_00250 or APA07_08590 or APA07_12700

7. (S)-3-Hydroxytetradecanoyl-CoA hydro-lyase (MNXR1870_i), EC 4.2.1.17, 4.2.1.74
   H2O + trans-tetradec-2-enoyl-CoA ⇌ (S)-3-hydroxytetradecanoyl-CoA  (intracellular)
   Genes: APA07_22590

8. (S)-3-Hydroxyhexadecanoyl-CoA hydro-lyase (MNXR1871_i), EC 4.2.1.17, 4.2.1.74
   H2O + (E)-hexadec-2-enoyl-CoA ⇌ (S)-3-hydroxypalmitoyl-CoA  (intracellular)
   Genes: APA07_22590

Genes: APA07_22590, APA07_00250, APA07_08590, APA07_12700